Pathway: Microbial metabolism in diverse environments - Actomonas aquatica (part 1 of 2)
KEGG pathway aaqw01120
Organism: Actomonas aquatica (Prokaryotes > Bacteria > Verrucomicrobiota > Actomonas)
Genes are placed on KEGG's reference pathway by orthology. The organism may not use every step.
Only part of this genome's gene assignments is listed here.
Class: Pathway map

Pentose phosphate pathway (Pentose phosphate cycle) (module M00004, complete in this genome):
1) beta-D-Glucose 6-phosphate <=> D-Glucono-1,5-lactone 6-phosphate. beta-D-Glucose 6-phosphate + NADP+ <=> D-Glucono-1,5-lactone 6-phosphate + NADPH + H+ (R02736, EC 1.1.1.363, 1.1.1.49). Catalysed by glucose-6-phosphate 1-dehydrogenase: zwf (K1X11_000055). Alternatively: beta-D-Glucose 6-phosphate + NAD+ <=> D-Glucono-1,5-lactone 6-phosphate + NADH + H+ (R10907, EC 1.1.1.363). Catalysed by glucose-6-phosphate 1-dehydrogenase: zwf.
2) D-Glucono-1,5-lactone 6-phosphate <=> 6-Phospho-D-gluconate. D-Glucono-1,5-lactone 6-phosphate + H2O <=> 6-Phospho-D-gluconate (R02035, EC 3.1.1.31). Catalysed by 6-phosphogluconolactonase: pgl (K1X11_000065); 6-phosphogluconolactonase: K1X11_001135.
3) 6-Phospho-D-gluconate <=> D-Ribulose 5-phosphate. 6-Phospho-D-gluconate + NADP+ <=> D-Ribulose 5-phosphate + CO2 + NADPH + H+ (R01528, EC 1.1.1.44). Catalysed by 6-phosphogluconate dehydrogenase: gndA (K1X11_015365). Alternatively: 6-Phospho-D-gluconate + NAD+ <=> D-Ribulose 5-phosphate + CO2 + NADH + H+ (R10221, EC 1.1.1.343). Catalysed by 6-phosphogluconate dehydrogenase: gndA.
4) D-Ribulose 5-phosphate <=> D-Xylulose 5-phosphate (R01529, EC 5.1.3.1). Catalysed by ribulose-phosphate 3-epimerase: rpe (K1X11_000810).
5) From the product of step 3: D-Ribulose 5-phosphate <=> D-Ribose 5-phosphate. D-Ribose 5-phosphate <=> D-Ribulose 5-phosphate (R01056, EC 5.3.1.6). Catalysed by ribose 5-phosphate isomerase B: rpiB (K1X11_008695).
6) D-Ribose 5-phosphate + D-Xylulose 5-phosphate <=> Sedoheptulose 7-phosphate + D-Glyceraldehyde 3-phosphate. Sedoheptulose 7-phosphate + D-Glyceraldehyde 3-phosphate <=> D-Ribose 5-phosphate + D-Xylulose 5-phosphate (R01641, EC 2.2.1.1). Catalysed by transketolase: K1X11_002360, K1X11_002365, tkt (K1X11_023335).
7) Sedoheptulose 7-phosphate + D-Glyceraldehyde 3-phosphate <=> D-Erythrose 4-phosphate + D-Fructose 6-phosphate (R08575, EC 2.2.1.2). Catalysed by transaldolase: K1X11_000355, tal (K1X11_010205).
8) D-Erythrose 4-phosphate + D-Xylulose 5-phosphate <=> D-Fructose 6-phosphate + D-Glyceraldehyde 3-phosphate. D-Fructose 6-phosphate + D-Glyceraldehyde 3-phosphate <=> D-Erythrose 4-phosphate + D-Xylulose 5-phosphate (R01067, EC 2.2.1.1). Catalysed by transketolase: K1X11_002360, K1X11_002365, tkt.
9) D-Fructose 6-phosphate <=> alpha-D-Glucose 6-phosphate. alpha-D-Glucose 6-phosphate <=> D-Fructose 6-phosphate (R13199, EC 5.3.1.9). Catalysed by glucose-6-phosphate isomerase: K1X11_001250.
10) alpha-D-Glucose 6-phosphate <=> beta-D-Glucose 6-phosphate (R02739, EC 5.3.1.9). Catalysed by glucose-6-phosphate isomerase: K1X11_001250.

Assimilatory sulfate reduction, sulfate => H2S (module M00176, complete in this genome):
1) Sulfate <=> Adenylyl sulfate. ATP + Sulfate <=> Diphosphate + Adenylyl sulfate (R00529, EC 2.7.7.4). Catalysed by sulfate adenylyltransferase subunit 1: cysN (K1X11_004225); sulfate adenylyltransferase subunit 2: cysD (K1X11_004215).
2) Adenylyl sulfate <=> 3'-Phosphoadenylyl sulfate. ATP + Adenylyl sulfate <=> ADP + 3'-Phosphoadenylyl sulfate (R00509, EC 2.7.1.25). Catalysed by adenylylsulfate kinase: cysC (K1X11_004235).
3) 3'-Phosphoadenylyl sulfate <=> Sulfite. Thioredoxin + 3'-Phosphoadenylyl sulfate <=> Thioredoxin disulfide + Sulfite + Adenosine 3',5'-bisphosphate (R02021, EC 1.8.4.8). Catalysed by phosphoadenosine phosphosulfate reductase: K1X11_007500.
4) Sulfite <=> Hydrogen sulfide. Hydrogen sulfide + 3 NADP+ + 3 H2O <=> Sulfite + 3 NADPH + 3 H+ (R00858, EC 1.8.1.2). Catalysed by sulfite reductase (NADPH) flavoprotein alpha-component: K1X11_006055, K1X11_006380; sulfite reductase (NADPH) hemoprotein beta-component: K1X11_001775.

Phosphate acetyltransferase-acetate kinase pathway, acetyl-CoA => acetate (module M00579, complete in this genome):
1) Acetyl-CoA <=> Acetyl phosphate. Acetyl-CoA + Orthophosphate <=> CoA + Acetyl phosphate (R00230, EC 2.3.1.8). Catalysed by phosphate acetyltransferase: K1X11_000280; putative phosphotransacetylase: K1X11_022795.
2) Acetyl phosphate <=> Acetate. ATP + Acetate <=> ADP + Acetyl phosphate (R00315, EC 2.7.2.1). Catalysed by acetate kinase: K1X11_022780.

CAM (Crassulacean acid metabolism), dark (module M00168, complete in this genome):
1) Phosphoenolpyruvate + CO2 <=> Oxaloacetate. Orthophosphate + Oxaloacetate <=> H2O + Phosphoenolpyruvate + CO2 (R00345, EC 4.1.1.31). Catalysed by phosphoenolpyruvate carboxylase: K1X11_018845.
2) Oxaloacetate <=> (S)-Malate. (S)-Malate + NAD+ <=> Oxaloacetate + NADH + H+ (R00342, EC 1.1.1.37). Catalysed by malate dehydrogenase: K1X11_016900.

Reductive citrate cycle (Arnon-Buchanan cycle) (module M00173, partly present):
1) Acetyl-CoA <=> Pyruvate. 2 Reduced ferredoxin + Acetyl-CoA + CO2 + 2 H+ <=> 2 Oxidized ferredoxin + Pyruvate + CoA (R01196, EC 1.2.7.1, 1.2.7.11). Catalysed by 2-oxoglutarate/2-oxoacid ferredoxin oxidoreductase subunit alpha: K1X11_020620; 2-oxoglutarate/2-oxoacid ferredoxin oxidoreductase subunit beta: K1X11_020615; pyruvate-ferredoxin/flavodoxin oxidoreductase: K1X11_009765. Alternatively: Pyruvate + CoA + Oxidized flavodoxin <=> Acetyl-CoA + CO2 + Reduced flavodoxin (R10866, EC 1.2.8.1). Catalysed by pyruvate-ferredoxin/flavodoxin oxidoreductase: K1X11_009765.
2) Pyruvate <=> Phosphoenolpyruvate. ATP + Pyruvate + Orthophosphate <=> AMP + Phosphoenolpyruvate + Diphosphate (R00206, EC 2.7.9.1). Catalysed by pyruvate, orthophosphate dikinase: ppdK (K1X11_020910).
3) Phosphoenolpyruvate <=> Oxaloacetate. Reaction R00345 (K1X11_018845), as in step 1 of module M00168.
* Alternative to steps 2-3: Pyruvate <=> Oxaloacetate. ATP + Pyruvate + HCO3- <=> ADP + Orthophosphate + Oxaloacetate (R00344, EC 6.4.1.1). Catalysed by pyruvate carboxylase: K1X11_014715; pyruvate carboxylase subunit B: K1X11_007470.
4) Oxaloacetate <=> (S)-Malate. Reaction R00342 (K1X11_016900), as in step 2 of module M00168.
5) (S)-Malate <=> Fumarate. (S)-Malate <=> Fumarate + H2O (R01082, EC 4.2.1.2). Catalysed by fumarate hydratase, class I: K1X11_018505; fumarate hydratase, class II: fumC (K1X11_018510).
6) Fumarate <=> Succinate. Quinone + Succinate <=> Hydroquinone + Fumarate (R02164, EC 1.3.5.1). Catalysed by succinate dehydrogenase flavoprotein subunit: K1X11_010045; succinate dehydrogenase iron-sulfur subunit: K1X11_010040; succinate dehydrogenase cytochrome b subunit: K1X11_010050.
7) Succinate <=> Succinyl-CoA. ATP + Succinate + CoA <=> ADP + Orthophosphate + Succinyl-CoA (R00405, EC 6.2.1.5). Catalysed by succinyl-CoA synthetase alpha subunit: sucD (K1X11_007395); succinyl-CoA synthetase beta subunit: sucC (K1X11_007390).
8) Succinyl-CoA <=> 2-Oxoglutarate. 2 Reduced ferredoxin + Succinyl-CoA + CO2 + 2 H+ <=> 2 Oxidized ferredoxin + 2-Oxoglutarate + CoA (R01197, EC 1.2.7.11, 1.2.7.3). Catalysed by 2-oxoglutarate/2-oxoacid ferredoxin oxidoreductase subunit alpha: K1X11_020620; 2-oxoglutarate/2-oxoacid ferredoxin oxidoreductase subunit beta: K1X11_020615.
9) 2-Oxoglutarate <=> Isocitrate. Isocitrate + NADP+ <=> 2-Oxoglutarate + CO2 + NADPH + H+ (R00267, EC 1.1.1.42). Catalysed by isocitrate dehydrogenase: K1X11_001080.
10) Isocitrate <=> cis-Aconitate. Isocitrate <=> cis-Aconitate + H2O (R01900, EC 4.2.1.3). Catalysed by aconitate hydratase A / 2-methylisocitrate dehydratase: K1X11_023125.
11) cis-Aconitate <=> Citrate. Citrate <=> cis-Aconitate + H2O (R01325, EC 4.2.1.3). Catalysed by aconitate hydratase A / 2-methylisocitrate dehydratase: K1X11_023125.
12) Citrate <=> (3S)-Citryl-CoA. Reaction R01322.
13) (3S)-Citryl-CoA <=> Oxaloacetate + Acetyl-CoA. Reaction R00354.

Reductive pentose phosphate cycle (Calvin cycle) (module M00165, partly present):
1) CO2 + D-Ribulose 1,5-bisphosphate <=> 3-Phospho-D-glycerate. Reaction R00024.
2) 3-Phospho-D-glycerate <=> 3-Phospho-D-glyceroyl phosphate. ATP + 3-Phospho-D-glycerate <=> ADP + 3-Phospho-D-glyceroyl phosphate (R01512, EC 2.7.2.3). Catalysed by phosphoglycerate kinase: pgk (K1X11_000215).
3) 3-Phospho-D-glyceroyl phosphate <=> D-Glyceraldehyde 3-phosphate. D-Glyceraldehyde 3-phosphate + Orthophosphate + NAD+ <=> 3-Phospho-D-glyceroyl phosphate + NADH + H+ (R01061, EC 1.2.1.12). Catalysed by glyceraldehyde 3-phosphate dehydrogenase (phosphorylating): gap (K1X11_000210).
4) D-Glyceraldehyde 3-phosphate <=> Glycerone phosphate (R01015, EC 5.3.1.1). Catalysed by triosephosphate isomerase (TIM): tpiA (K1X11_000220).
5) D-Glyceraldehyde 3-phosphate + Glycerone phosphate <=> D-Fructose 1,6-bisphosphate. D-Fructose 1,6-bisphosphate <=> Glycerone phosphate + D-Glyceraldehyde 3-phosphate (R01068, EC 4.1.2.13). Catalysed by fructose-bisphosphate aldolase, class II: K1X11_001180.
6) D-Fructose 1,6-bisphosphate <=> D-Fructose 6-phosphate. Reaction R00762.
7) D-Fructose 6-phosphate + D-Glyceraldehyde 3-phosphate <=> D-Erythrose 4-phosphate + D-Xylulose 5-phosphate. Reaction R01067 (K1X11_002360, K1X11_002365, tkt), as in step 8 of module M00004.
8) D-Erythrose 4-phosphate + Glycerone phosphate <=> Sedoheptulose 1,7-bisphosphate. Sedoheptulose 1,7-bisphosphate <=> Glycerone phosphate + D-Erythrose 4-phosphate (R01829, EC 4.1.2.13). Catalysed by fructose-bisphosphate aldolase, class II: K1X11_001180.
9) From the product of step 7: D-Erythrose 4-phosphate + D-Fructose 6-phosphate <=> Sedoheptulose 7-phosphate + D-Glyceraldehyde 3-phosphate. Reaction R08575 (K1X11_000355, tal), as in step 7 of module M00004.
10) From the product of step 8: Sedoheptulose 1,7-bisphosphate <=> Sedoheptulose 7-phosphate. Reaction R01845.
11) Sedoheptulose 7-phosphate + D-Glyceraldehyde 3-phosphate <=> D-Ribose 5-phosphate + D-Xylulose 5-phosphate. Reaction R01641 (K1X11_002360, K1X11_002365, tkt), as in step 6 of module M00004.
12) D-Ribose 5-phosphate <=> D-Ribulose 5-phosphate. Reaction R01056 (rpiB), as in step 5 of module M00004.
13) From the product of step 11: D-Xylulose 5-phosphate <=> D-Ribulose 5-phosphate. Reaction R01529 (rpe), as in step 4 of module M00004.
14) D-Ribulose 5-phosphate <=> D-Ribulose 1,5-bisphosphate. Reaction R01523.

Further reactions:
* Acetyl-CoA <=> Malonyl-CoA. ATP + Acetyl-CoA + HCO3- <=> ADP + Orthophosphate + Malonyl-CoA (R00742, EC 6.4.1.2). Catalysed by acetyl-CoA carboxylase, biotin carboxylase subunit: accC (K1X11_016945); acetyl-CoA carboxylase carboxyl transferase subunit alpha: K1X11_022010; acetyl-CoA carboxylase carboxyl transferase subunit beta: accD (K1X11_004315); acetyl-CoA carboxylase biotin carboxyl carrier protein: accB (K1X11_016950).
* (S)-Methylmalonyl-CoA <=> (R)-Methylmalonyl-CoA. (R)-Methylmalonyl-CoA <=> (S)-Methylmalonyl-CoA (R02765, EC 5.1.99.1). Catalysed by methylmalonyl-CoA/ethylmalonyl-CoA epimerase: mce (K1X11_001570).
* (R)-Methylmalonyl-CoA <=> Succinyl-CoA (R00833, EC 5.4.99.2). Catalysed by methylmalonyl-CoA mutase: K1X11_001575, scpA (K1X11_001580).
* Catechol <=> 2-Hydroxymuconate semialdehyde. Catechol + Oxygen <=> 2-Hydroxymuconate semialdehyde (R00816, EC 1.13.11.2). Catalysed by catechol 2,3-dioxygenase: K1X11_018885.
* 2-Hydroxymuconate <=> gamma-Oxalocrotonate (R03966, EC 5.3.2.6). Catalysed by 4-oxalocrotonate tautomerase: K1X11_022620.
* 2-Hydroxy-2,4-pentadienoate <=> 4-Hydroxy-2-oxopentanoate. 2-Hydroxy-2,4-pentadienoate + H2O <=> 4-Hydroxy-2-oxopentanoate (R02601, EC 4.2.1.80). Catalysed by 2-keto-4-pentenoate hydratase: K1X11_000470.
* 4-Hydroxy-2-oxopentanoate <=> Pyruvate + Acetaldehyde. Acetaldehyde + Pyruvate <=> 4-Hydroxy-2-oxopentanoate (R00750, EC 4.1.3.39). Catalysed by 4-hydroxy 2-oxovalerate aldolase: dmpG (K1X11_007825).
* Acetaldehyde <=> Acetyl-CoA. Acetaldehyde + CoA + NAD+ <=> Acetyl-CoA + NADH + H+ (R00228, EC 1.2.1.10). Catalysed by acetaldehyde dehydrogenase: K1X11_007830.
* 4-Methylcatechol <=> 2-Hydroxy-5-methyl-cis,cis-muconic semialdehyde. 4-Methylcatechol + Oxygen <=> 2-Hydroxy-5-methyl-cis,cis-muconic semialdehyde (R05295, EC 1.13.11.2). Catalysed by catechol 2,3-dioxygenase: K1X11_018885.
* 2-Hydroxy-5-methyl-cis,cis-muconate <=> 2-Oxo-5-methyl-cis-muconate (R05389, EC 5.3.2.6). Catalysed by 4-oxalocrotonate tautomerase: K1X11_022620.
* (2S)-Ethylmalonyl-CoA <=> (2R)-Ethylmalonyl-CoA (R09979, EC 5.1.99.1). Catalysed by methylmalonyl-CoA/ethylmalonyl-CoA epimerase: mce.
* Isocitrate <=> Oxalosuccinate. Isocitrate + NADP+ <=> Oxalosuccinate + NADPH + H+ (R01899, EC 1.1.1.42). Catalysed by isocitrate dehydrogenase: K1X11_001080.
* Oxalosuccinate <=> 2-Oxoglutarate. Oxalosuccinate <=> 2-Oxoglutarate + CO2 (R00268, EC 1.1.1.42). Catalysed by isocitrate dehydrogenase: K1X11_001080.
* 2-Oxoglutarate <=> L-Glutamate. L-Glutamate + NADP+ + H2O <=> 2-Oxoglutarate + Ammonia + NADPH + H+ (R00248, EC 1.4.1.13, 1.4.1.3, 1.4.1.4). Catalysed by glutamate dehydrogenase (NAD(P)+): K1X11_000925; glutamate dehydrogenase (NADP+): gdhA (K1X11_002150); glutamate synthase (NADPH) small chain: K1X11_020755.
* Glycine <=> L-Serine. 5,10-Methylenetetrahydrofolate + Glycine + H2O <=> Tetrahydrofolate + L-Serine (R00945, EC 2.1.2.1). Catalysed by glycine hydroxymethyltransferase: glyA (K1X11_004005).
* D-Glycerate <=> 2-Phospho-D-glycerate. D-Glycerate + ATP <=> 2-Phospho-D-glycerate + ADP (R08572, EC 2.7.1.165). Catalysed by glycerate 2-kinase: K1X11_019655.
* 2-Phospho-D-glycerate <=> Phosphoenolpyruvate. 2-Phospho-D-glycerate <=> Phosphoenolpyruvate + H2O (R00658, EC 4.2.1.11). Catalysed by enolase 1/2/3: eno (K1X11_004500).
* Acetate <=> Acetyl-CoA. ATP + Acetate + CoA <=> AMP + Diphosphate + Acetyl-CoA (R00235, EC 6.2.1.1). Catalysed by acetyl-CoA synthetase: acs (K1X11_001795).
* 10-Formyltetrahydrofolate <=> 5,10-Methenyltetrahydrofolate. 5,10-Methenyltetrahydrofolate + H2O <=> 10-Formyltetrahydrofolate + H+ (R01655, EC 3.5.4.9). Catalysed by methylenetetrahydrofolate dehydrogenase (NADP+) / methenyltetrahydrofolate cyclohydrolase: folD (K1X11_006070).
* 5,10-Methenyltetrahydrofolate <=> 5,10-Methylenetetrahydrofolate. 5,10-Methylenetetrahydrofolate + NADP+ <=> 5,10-Methenyltetrahydrofolate + NADPH (R01220, EC 1.5.1.5). Catalysed by methylenetetrahydrofolate dehydrogenase (NADP+) / methenyltetrahydrofolate cyclohydrolase: folD.
* 5,10-Methylenetetrahydrofolate <=> 5-Methyltetrahydrofolate. 5-Methyltetrahydrofolate + NAD+ <=> 5,10-Methylenetetrahydrofolate + NADH + H+ (R07168, EC 1.5.1.54). Catalysed by methylenetetrahydrofolate reductase (NADH): metF (K1X11_008620), K1X11_013715.
* (2R)-3-Sulfolactate <=> 3-Sulfopyruvate. (2R)-3-Sulfolactate + NAD+ <=> 3-Sulfopyruvate + NADH + H+ (R07136, EC 1.1.1.37). Catalysed by malate dehydrogenase: K1X11_016900.
* L-Aspartate <=> 4-Phospho-L-aspartate. ATP + L-Aspartate <=> ADP + 4-Phospho-L-aspartate (R00480, EC 2.7.2.4). Catalysed by aspartate kinase: K1X11_005915.
* 4-Phospho-L-aspartate <=> L-Aspartate 4-semialdehyde. L-Aspartate 4-semialdehyde + Orthophosphate + NADP+ <=> 4-Phospho-L-aspartate + NADPH + H+ (R02291, EC 1.2.1.11). Catalysed by aspartate-semialdehyde dehydrogenase: K1X11_003010.
* L-Ribulose 5-phosphate <=> D-Xylulose 5-phosphate (R05850, EC 5.1.3.4). Catalysed by L-ribulose-5-phosphate 4-epimerase: araD (K1X11_005885).
* D-Galacturonate <=> D-Tagaturonate (R01983, EC 5.3.1.12). Catalysed by glucuronate isomerase: uxaC (K1X11_021285).
* 3-Oxopropanoate <=> Acetyl-CoA. 3-Oxopropanoate + CoA + NAD+ <=> Acetyl-CoA + CO2 + NADH + H+ (R00705, EC 1.2.1.18, 1.2.1.27). Catalysed by malonate-semialdehyde dehydrogenase (acetylating) / methylmalonate-semialdehyde dehydrogenase: K1X11_000350.
* 3-Oxopropanoate <=> Acetyl-CoA. 3-Oxopropanoate + CoA + NADP+ <=> Acetyl-CoA + CO2 + NADPH + H+ (R00706, EC 1.2.1.18). Catalysed by malonate-semialdehyde dehydrogenase (acetylating) / methylmalonate-semialdehyde dehydrogenase: K1X11_000350.
* D-Fructose 6-phosphate <=> D-Fructose 1,6-bisphosphate. ATP + D-Fructose 6-phosphate <=> ADP + D-Fructose 1,6-bisphosphate (R00756, EC 2.7.1.11). Catalysed by ATP-dependent phosphofructokinase / diphosphate-dependent phosphofructokinase: K1X11_003185, K1X11_016690.
* 2-Oxo-2,3-dihydrofuran-5-acetate <=> 3-Oxoadipate. 2-Oxo-2,3-dihydrofuran-5-acetate + H2O <=> 3-Oxoadipate (R02991, EC 3.1.1.24). Catalysed by 3-oxoadipate enol-lactonase: K1X11_000700.
* N(alpha)-Acetyl-L-2,4-diaminobutyrate <=> L-2,4-Diaminobutanoate. N(alpha)-Acetyl-L-2,4-diaminobutyrate + H2O <=> L-2,4-Diaminobutanoate + Acetate (R09801, EC 3.5.1.125). Catalysed by N2-acetyl-L-2,4-diaminobutanoate deacetylase: K1X11_011880.
* Nitrite <=> Nitric oxide. Nitric oxide + H2O + Ferricytochrome c <=> Nitrite + Ferrocytochrome c + H+ (R00783, EC 1.7.2.1). Catalysed by nitrite reductase (NO-forming): nirK (K1X11_017145).
* Nitrite <=> Nitric oxide. Nitric oxide + H2O + Oxidized azurin <=> Nitrite + Reduced azurin + H+ (R00785, EC 1.7.2.1). Catalysed by nitrite reductase (NO-forming): nirK.
* Nitrite <=> Ammonia. Ammonia + 2 H2O + 6 Oxidized ferredoxin <=> Nitrite + 6 Reduced ferredoxin + 6 H+ (R00790, EC 1.7.7.1). Catalysed by ferredoxin-nitrite reductase: K1X11_006375.
* Nitrite <=> Ammonia. Ammonia + 2 H2O + 6 Ferricytochrome c <=> Nitrite + 6 Ferrocytochrome c + 6 H+ (R05712, EC 1.7.2.2). Catalysed by nitrite reductase (cytochrome c-552): K1X11_016175; cytochrome c nitrite reductase small subunit: nrfH (K1X11_016180).
* (Z)-But-2-ene-1,2,3-tricarboxylate <=> (2S,3R)-3-Hydroxybutane-1,2,3-tricarboxylate. (2S,3R)-3-Hydroxybutane-1,2,3-tricarboxylate <=> (Z)-But-2-ene-1,2,3-tricarboxylate + H2O (R04425, EC 4.2.1.99). Catalysed by aconitate hydratase A / 2-methylisocitrate dehydratase: K1X11_023125.
* Acetaldehyde <=> Acetate. Acetaldehyde + NAD+ + H2O <=> Acetate + NADH + H+ (R00710, EC 1.2.1.3). Catalysed by aldehyde dehydrogenase (NAD+): K1X11_012650.
* Acetylene <=> Ethylene. Acetylene + Reduced ferredoxin + 2 H+ + ATP + H2O <=> Ethylene + Oxidized ferredoxin + ADP + Orthophosphate (R05496, EC 1.18.6.1). Catalysed by nitrogenase molybdenum-iron protein alpha chain: nifD (K1X11_021265); nitrogenase iron protein NifH: nifH (K1X11_021270); nitrogenase molybdenum-iron protein beta chain: nifK (K1X11_021260).
* Glycolate <=> Glyoxylate. Glycolate + Oxygen <=> Glyoxylate + Hydrogen peroxide (R00475, EC 1.1.3.15). Catalysed by glycolate dehydrogenase FAD-linked subunit: K1X11_011800.
* Glycolate <=> Glyoxylate. Glycolate + Acceptor <=> Glyoxylate + Reduced acceptor (R00476, EC 1.1.99.14). Catalysed by glycolate dehydrogenase FAD-linked subunit: K1X11_011800.
* Pyruvate <=> Phosphoenolpyruvate. ATP + Pyruvate <=> ADP + Phosphoenolpyruvate (R00200, EC 2.7.1.40). Catalysed by pyruvate kinase: pyk (K1X11_013595), pyk (K1X11_019145).
* Pyruvate <=> Acetyl-CoA. Pyruvate + CoA + NAD+ <=> Acetyl-CoA + CO2 + NADH + H+ (R00209, EC 1.2.1.104). Catalysed by pyruvate dehydrogenase E1 component subunit alpha: pdhA (K1X11_023155); pyruvate dehydrogenase E1 component subunit beta: K1X11_023150; dihydrolipoyl dehydrogenase: lpdA (K1X11_004460), lpdA (K1X11_008665); pyruvate dehydrogenase E2 component (dihydrolipoyllysine-residue acetyltransferase): K1X11_023145.
* Oxaloacetate <=> Phosphoenolpyruvate. GTP + Oxaloacetate <=> GDP + Phosphoenolpyruvate + CO2 (R00431, EC 4.1.1.32). Catalysed by phosphoenolpyruvate carboxykinase (GTP): K1X11_010295.
